blankName (SysBioChalmers/Yarrowia_Multifactor): Lysine degradation
Organism: Yarrowia lipolytica CLIB122
4 reactions and 3 genes.

1. 2-oxoadipate dehydrogenase
   NAD [mitochondrion] + 2-oxoadipic acid [mitochondrion] + CoA [mitochondrion] + 404.796 prot_Q6CDN6 [cytoplasm] => glutaryl-CoA [mitochondrion] + NADH [mitochondrion] + CO2 [mitochondrion]
   Genes: YALI0B22550g

2. crotonyl-CoA hydratase
   crotonoyl-CoA [mitochondrion] + H2O [mitochondrion] + 1.62349 prot_Q6C0L1 [cytoplasm] => (S)-3-hydroxybutanoyl-CoA [mitochondrion]
   Genes: YALI0F23749g

3. crotonyl-CoA hydratase (reversible)
   (S)-3-hydroxybutanoyl-CoA [mitochondrion] + 2.04165 prot_Q6C0L1 [cytoplasm] => crotonoyl-CoA [mitochondrion] + H2O [mitochondrion]
   Genes: YALI0F23749g

4. (S)-3-Hydroxybutanoyl-CoA oxidoreductase
   (S)-3-hydroxybutanoyl-CoA [mitochondrion] + NAD [mitochondrion] + 0.881552 prot_Q6CF43 [cytoplasm] => acetoacetyl-CoA [mitochondrion] + H+_p+1 [mitochondrion] + NADH [mitochondrion]
   Genes: YALI0B10406g